A KEGG organism pathway
Organism: Bacillus thuringiensis HD1011 (Prokaryotes > Bacteria > Bacilli > Bacillus)
The steps and any description are KEGG's general ones. This genome's genes are matched to them by orthology.

[Reaction sequence 1]
1. Acetyl-[acyl-carrier protein] + Malonyl-[acyl-carrier protein] => Acetoacetyl-[acp]. Acetyl-[acyl-carrier protein] + Malonyl-[acyl-carrier protein] <=> Acetoacetyl-[acp] + CO2 + Acyl-carrier protein (R04355, EC 2.3.1.179). Catalysed by 3-oxoacyl-[acyl-carrier-protein] synthase II: fabF (BF38_2408).
2. Acetoacetyl-[acp] => (3R)-3-Hydroxybutanoyl-[acyl-carrier protein]. (3R)-3-Hydroxybutanoyl-[acyl-carrier protein] + NADP+ <=> Acetoacetyl-[acp] + NADPH + H+ (R04533, EC 1.1.1.100). Catalysed by 3-oxoacyl-[acyl-carrier protein] reductase: BF38_3007, BF38_385, BF38_4359, BF38_4500, fabG (BF38_4729), BF38_4956, fabG (BF38_5020), BF38_5569.
3. (3R)-3-Hydroxybutanoyl-[acyl-carrier protein] => But-2-enoyl-[acyl-carrier protein]. (3R)-3-Hydroxybutanoyl-[acyl-carrier protein] <=> But-2-enoyl-[acyl-carrier protein] + H2O (R04428, EC 4.2.1.59). Catalysed by 3-hydroxyacyl-[acyl-carrier-protein] dehydratase: fabZ (BF38_1006), BF38_4060.
4. But-2-enoyl-[acyl-carrier protein] => Butyryl-[acp]. Butyryl-[acp] + NAD+ <=> But-2-enoyl-[acyl-carrier protein] + NADH + H+ (R04429, EC 1.3.1.9). Catalysed by enoyl-[acyl-carrier protein] reductase I: fabI (BF38_2450). Alternatively: Butyryl-[acp] + NADP+ <=> But-2-enoyl-[acyl-carrier protein] + NADPH + H+ (R04430, EC 1.3.1.10). Catalysed by enoyl-[acyl-carrier protein] reductase I: fabI.
5. Butyryl-[acp] + Malonyl-[acyl-carrier protein] => 3-Oxohexanoyl-[acp]. Butyryl-[acp] + Malonyl-[acyl-carrier protein] <=> 3-Oxohexanoyl-[acp] + CO2 + Acyl-carrier protein (R04952, EC 2.3.1.179). Catalysed by 3-oxoacyl-[acyl-carrier-protein] synthase II: fabF.
6. 3-Oxohexanoyl-[acp] => (3R)-3-Hydroxyhexanoyl-[acyl-carrier protein]. (3R)-3-Hydroxyhexanoyl-[acyl-carrier protein] + NADP+ <=> 3-Oxohexanoyl-[acp] + NADPH + H+ (R04953, EC 1.1.1.100). Catalysed by 3-oxoacyl-[acyl-carrier protein] reductase: BF38_3007, BF38_385, BF38_4359, BF38_4500, fabG, BF38_4956, BF38_5569.
7. (3R)-3-Hydroxyhexanoyl-[acyl-carrier protein] => trans-Hex-2-enoyl-[acp]. (3R)-3-Hydroxyhexanoyl-[acyl-carrier protein] <=> trans-Hex-2-enoyl-[acp] + H2O (R04954, EC 4.2.1.59). Catalysed by 3-hydroxyacyl-[acyl-carrier-protein] dehydratase: fabZ, BF38_4060.
8. trans-Hex-2-enoyl-[acp] => Hexanoyl-[acp]. Hexanoyl-[acp] + NAD+ <=> trans-Hex-2-enoyl-[acp] + NADH + H+ (R04955, EC 1.3.1.9). Catalysed by enoyl-[acyl-carrier protein] reductase I: fabI. Alternatively: Hexanoyl-[acp] + NADP+ <=> trans-Hex-2-enoyl-[acp] + NADPH + H+ (R04956, EC 1.3.1.10). Catalysed by enoyl-[acyl-carrier protein] reductase I: fabI.
9. Hexanoyl-[acp] + Malonyl-[acyl-carrier protein] => 3-Oxooctanoyl-[acp]. Hexanoyl-[acp] + Malonyl-[acyl-carrier protein] <=> 3-Oxooctanoyl-[acp] + CO2 + Acyl-carrier protein (R04957, EC 2.3.1.179). Catalysed by 3-oxoacyl-[acyl-carrier-protein] synthase II: fabF.
10. 3-Oxooctanoyl-[acp] => (3R)-3-Hydroxyoctanoyl-[acyl-carrier protein]. (3R)-3-Hydroxyoctanoyl-[acyl-carrier protein] + NADP+ <=> 3-Oxooctanoyl-[acp] + NADPH + H+ (R04536, EC 1.1.1.100). Catalysed by 3-oxoacyl-[acyl-carrier protein] reductase: BF38_3007, BF38_385, BF38_4359, BF38_4500, fabG, BF38_4956, BF38_5569.
11. (3R)-3-Hydroxyoctanoyl-[acyl-carrier protein] => trans-Oct-2-enoyl-[acp]. (3R)-3-Hydroxyoctanoyl-[acyl-carrier protein] <=> trans-Oct-2-enoyl-[acp] + H2O (R04537, EC 4.2.1.59). Catalysed by 3-hydroxyacyl-[acyl-carrier-protein] dehydratase: fabZ, BF38_4060.
12. trans-Oct-2-enoyl-[acp] => Octanoyl-[acp]. Octanoyl-[acp] + NAD+ <=> trans-Oct-2-enoyl-[acp] + NADH + H+ (R04958, EC 1.3.1.9). Catalysed by enoyl-[acyl-carrier protein] reductase I: fabI. Alternatively: Octanoyl-[acp] + NADP+ <=> trans-Oct-2-enoyl-[acp] + NADPH + H+ (R04959, EC 1.3.1.10). Catalysed by enoyl-[acyl-carrier protein] reductase I: fabI.
13. Octanoyl-[acp] + Malonyl-[acyl-carrier protein] => 3-Oxodecanoyl-[acp]. Octanoyl-[acp] + Malonyl-[acyl-carrier protein] <=> 3-Oxodecanoyl-[acp] + CO2 + Acyl-carrier protein (R04960, EC 2.3.1.179). Catalysed by 3-oxoacyl-[acyl-carrier-protein] synthase II: fabF.
14. 3-Oxodecanoyl-[acp] => (3R)-3-Hydroxydecanoyl-[acyl-carrier protein]. (3R)-3-Hydroxydecanoyl-[acyl-carrier protein] + NADP+ <=> 3-Oxodecanoyl-[acp] + NADPH (R04534, EC 1.1.1.100). Catalysed by 3-oxoacyl-[acyl-carrier protein] reductase: BF38_3007, BF38_385, BF38_4359, BF38_4500, fabG, BF38_4956, BF38_5569.
15. (3R)-3-Hydroxydecanoyl-[acyl-carrier protein] => trans-Dec-2-enoyl-[acp]. (3R)-3-Hydroxydecanoyl-[acyl-carrier protein] <=> trans-Dec-2-enoyl-[acp] + H2O (R04535, EC 4.2.1.59). Catalysed by 3-hydroxyacyl-[acyl-carrier-protein] dehydratase: fabZ, BF38_4060.
16. trans-Dec-2-enoyl-[acp] => Decanoyl-[acp]. Decanoyl-[acp] + NAD+ <=> trans-Dec-2-enoyl-[acp] + NADH + H+ (R04961, EC 1.3.1.9). Catalysed by enoyl-[acyl-carrier protein] reductase I: fabI. Alternatively: Decanoyl-[acp] + NADP+ <=> trans-Dec-2-enoyl-[acp] + NADPH + H+ (R04962, EC 1.3.1.10). Catalysed by enoyl-[acyl-carrier protein] reductase I: fabI.
17. Decanoyl-[acp] + Malonyl-[acyl-carrier protein] => 3-Oxododecanoyl-[acp]. Decanoyl-[acp] + Malonyl-[acyl-carrier protein] <=> 3-Oxododecanoyl-[acp] + CO2 + Acyl-carrier protein (R04963, EC 2.3.1.179). Catalysed by 3-oxoacyl-[acyl-carrier-protein] synthase II: fabF.
18. 3-Oxododecanoyl-[acp] => (3R)-3-Hydroxydodecanoyl-[acyl-carrier protein]. (3R)-3-Hydroxydodecanoyl-[acyl-carrier protein] + NADP+ <=> 3-Oxododecanoyl-[acp] + NADPH + H+ (R04964, EC 1.1.1.100). Catalysed by 3-oxoacyl-[acyl-carrier protein] reductase: BF38_3007, BF38_385, BF38_4359, BF38_4500, fabG, BF38_4956, BF38_5569.
19. (3R)-3-Hydroxydodecanoyl-[acyl-carrier protein] => trans-Dodec-2-enoyl-[acp]. (3R)-3-Hydroxydodecanoyl-[acyl-carrier protein] <=> trans-Dodec-2-enoyl-[acp] + H2O (R04965, EC 4.2.1.59). Catalysed by 3-hydroxyacyl-[acyl-carrier-protein] dehydratase: fabZ, BF38_4060.
20. trans-Dodec-2-enoyl-[acp] => Dodecanoyl-[acyl-carrier protein]. Dodecanoyl-[acyl-carrier protein] + NAD+ <=> trans-Dodec-2-enoyl-[acp] + NADH + H+ (R04724, EC 1.3.1.9). Catalysed by enoyl-[acyl-carrier protein] reductase I: fabI. Alternatively: Dodecanoyl-[acyl-carrier protein] + NADP+ <=> trans-Dodec-2-enoyl-[acp] + NADPH + H+ (R04725, EC 1.3.1.10). Catalysed by enoyl-[acyl-carrier protein] reductase I: fabI.
21. Dodecanoyl-[acyl-carrier protein] + Malonyl-[acyl-carrier protein] => 3-Oxotetradecanoyl-[acp]. Dodecanoyl-[acyl-carrier protein] + Malonyl-[acyl-carrier protein] <=> 3-Oxotetradecanoyl-[acp] + CO2 + Acyl-carrier protein (R04726, EC 2.3.1.179). Catalysed by 3-oxoacyl-[acyl-carrier-protein] synthase II: fabF.
22. 3-Oxotetradecanoyl-[acp] => (3R)-3-Hydroxytetradecanoyl-[acyl-carrier protein]. (3R)-3-Hydroxytetradecanoyl-[acyl-carrier protein] + NADP+ <=> 3-Oxotetradecanoyl-[acp] + NADPH + H+ (R04566, EC 1.1.1.100). Catalysed by 3-oxoacyl-[acyl-carrier protein] reductase: BF38_3007, BF38_385, BF38_4359, BF38_4500, fabG, BF38_4956, BF38_5569.
23. (3R)-3-Hydroxytetradecanoyl-[acyl-carrier protein] => trans-Tetradec-2-enoyl-[acp]. (3R)-3-Hydroxytetradecanoyl-[acyl-carrier protein] <=> trans-Tetradec-2-enoyl-[acp] + H2O (R04568, EC 4.2.1.59). Catalysed by 3-hydroxyacyl-[acyl-carrier-protein] dehydratase: fabZ, BF38_4060.
24. trans-Tetradec-2-enoyl-[acp] => Tetradecanoyl-[acp]. Tetradecanoyl-[acp] + NAD+ <=> trans-Tetradec-2-enoyl-[acp] + NADH + H+ (R04966, EC 1.3.1.9). Catalysed by enoyl-[acyl-carrier protein] reductase I: fabI. Alternatively: Tetradecanoyl-[acp] + NADP+ <=> trans-Tetradec-2-enoyl-[acp] + NADPH + H+ (R04967, EC 1.3.1.10). Catalysed by enoyl-[acyl-carrier protein] reductase I: fabI.
25. Tetradecanoyl-[acp] + Malonyl-[acyl-carrier protein] => 3-Oxohexadecanoyl-[acp]. Tetradecanoyl-[acp] + Malonyl-[acyl-carrier protein] <=> 3-Oxohexadecanoyl-[acp] + CO2 + Acyl-carrier protein (R04968, EC 2.3.1.179). Catalysed by 3-oxoacyl-[acyl-carrier-protein] synthase II: fabF.
26. 3-Oxohexadecanoyl-[acp] => (3R)-3-Hydroxypalmitoyl-[acyl-carrier protein]. (3R)-3-Hydroxypalmitoyl-[acyl-carrier protein] + NADP+ <=> 3-Oxohexadecanoyl-[acp] + NADPH + H+ (R04543, EC 1.1.1.100). Catalysed by 3-oxoacyl-[acyl-carrier protein] reductase: BF38_3007, BF38_385, BF38_4359, BF38_4500, fabG, BF38_4956, BF38_5569.
27. (3R)-3-Hydroxypalmitoyl-[acyl-carrier protein] => trans-Hexadec-2-enoyl-[acp]. (3R)-3-Hydroxypalmitoyl-[acyl-carrier protein] <=> trans-Hexadec-2-enoyl-[acp] + H2O (R04544, EC 4.2.1.59). Catalysed by 3-hydroxyacyl-[acyl-carrier-protein] dehydratase: fabZ, BF38_4060.
28. trans-Hexadec-2-enoyl-[acp] => Hexadecanoyl-[acp]. Hexadecanoyl-[acp] + NAD+ <=> trans-Hexadec-2-enoyl-[acp] + NADH + H+ (R04969, EC 1.3.1.9). Catalysed by enoyl-[acyl-carrier protein] reductase I: fabI. Alternatively: Hexadecanoyl-[acp] + NADP+ <=> trans-Hexadec-2-enoyl-[acp] + NADPH + H+ (R04970, EC 1.3.1.10). Catalysed by enoyl-[acyl-carrier protein] reductase I: fabI.

[Reaction sequence 2 (genes listed for only part of it)]
1. Acetyl-CoA => Malonyl-CoA. ATP + Acetyl-CoA + HCO3- <=> ADP + Orthophosphate + Malonyl-CoA (R00742, EC 6.4.1.2). Catalysed by acetyl-CoA carboxylase, biotin carboxylase subunit: BF38_3730, accC (BF38_5352); acetyl-CoA carboxylase carboxyl transferase subunit alpha: accA (BF38_356); acetyl-CoA carboxylase carboxyl transferase subunit beta: accD (BF38_357); acetyl-CoA carboxylase biotin carboxyl carrier protein: yngHB (BF38_3731), accB (BF38_5353).
2. Malonyl-CoA => Malonyl-[acyl-carrier protein]. Malonyl-CoA + Acyl-carrier protein <=> CoA + Malonyl-[acyl-carrier protein] (R01626, EC 2.3.1.39). Catalysed by [acyl-carrier-protein] S-malonyltransferase: fabD (BF38_5021).
3. From the substrate of step 1: Acetyl-CoA => Acetyl-[acyl-carrier protein]. Reaction R01624. No gene is listed for this step.
4. Acetyl-[acyl-carrier protein] + Malonyl-[acyl-carrier protein] => Acetoacetyl-[acp]. Reaction R04355 (fabF), as in step 1 of reaction sequence 1.
Alternative to steps 3-4: Acetyl-CoA + Malonyl-[acyl-carrier protein] => Acetoacetyl-[acp]. Acetyl-CoA + Malonyl-[acyl-carrier protein] <=> Acetoacetyl-[acp] + CoA + CO2 (R10707, EC 2.3.1.180). Catalysed by 3-oxoacyl-[acyl-carrier-protein] synthase III: fabH (BF38_2407), fabH (BF38_2990), BF38_3149, BF38_4392.

[Reaction sequence 3 (genes listed for only part of it)]
1. Palmitoyl-CoA => trans-Hexadec-2-enoyl-CoA. Reaction R01279. No gene is listed for this step.
2. trans-Hexadec-2-enoyl-CoA <=> (S)-3-Hydroxyhexadecanoyl-CoA. (S)-3-Hydroxyhexadecanoyl-CoA <=> trans-Hexadec-2-enoyl-CoA + H2O (R04738, EC 4.2.1.17). Catalysed by enoyl-CoA hydratase: BF38_277.
3. (S)-3-Hydroxyhexadecanoyl-CoA <=> 3-Oxopalmitoyl-CoA. (S)-3-Hydroxyhexadecanoyl-CoA + NAD+ <=> 3-Oxopalmitoyl-CoA + NADH + H+ (R04737, EC 1.1.1.35). Catalysed by 3-hydroxyacyl-CoA dehydrogenase: BF38_767.
4. 3-Oxopalmitoyl-CoA <=> Tetradecanoyl-CoA + Acetyl-CoA. Tetradecanoyl-CoA + Acetyl-CoA <=> CoA + 3-Oxopalmitoyl-CoA (R03991, EC 2.3.1.16). Catalysed by acetyl-CoA acyltransferase: BF38_766.
5. Tetradecanoyl-CoA => trans-Tetradec-2-enoyl-CoA. Reaction R03990. No gene is listed for this step.
6. trans-Tetradec-2-enoyl-CoA <=> (S)-3-Hydroxytetradecanoyl-CoA. (S)-3-Hydroxytetradecanoyl-CoA <=> trans-Tetradec-2-enoyl-CoA + H2O (R04740, EC 4.2.1.17). Catalysed by enoyl-CoA hydratase: BF38_277.
7. (S)-3-Hydroxytetradecanoyl-CoA <=> 3-Oxotetradecanoyl-CoA. (S)-3-Hydroxytetradecanoyl-CoA + NAD+ <=> 3-Oxotetradecanoyl-CoA + NADH (R04739, EC 1.1.1.35). Catalysed by 3-hydroxyacyl-CoA dehydrogenase: BF38_767.
8. 3-Oxotetradecanoyl-CoA <=> Lauroyl-CoA + Acetyl-CoA. Lauroyl-CoA + Acetyl-CoA <=> CoA + 3-Oxotetradecanoyl-CoA (R03858, EC 2.3.1.16). Catalysed by acetyl-CoA acyltransferase: BF38_766.
9. Lauroyl-CoA => 2-trans-Dodecenoyl-CoA. Reaction R03857. No gene is listed for this step.
10. 2-trans-Dodecenoyl-CoA <=> (S)-3-Hydroxydodecanoyl-CoA. (S)-3-Hydroxydodecanoyl-CoA <=> 2-trans-Dodecenoyl-CoA + H2O (R04170, EC 4.2.1.17). Catalysed by enoyl-CoA hydratase: BF38_277.
11. (S)-3-Hydroxydodecanoyl-CoA <=> 3-Oxododecanoyl-CoA. (S)-3-Hydroxydodecanoyl-CoA + NAD+ <=> 3-Oxododecanoyl-CoA + NADH + H+ (R04741, EC 1.1.1.35). Catalysed by 3-hydroxyacyl-CoA dehydrogenase: BF38_767.
12. 3-Oxododecanoyl-CoA <=> Decanoyl-CoA + Acetyl-CoA. Decanoyl-CoA + Acetyl-CoA <=> CoA + 3-Oxododecanoyl-CoA (R04742, EC 2.3.1.16). Catalysed by acetyl-CoA acyltransferase: BF38_766.
13. Decanoyl-CoA => trans-Dec-2-enoyl-CoA. Reaction R04754. No gene is listed for this step.
14. trans-Dec-2-enoyl-CoA <=> (S)-Hydroxydecanoyl-CoA. (S)-Hydroxydecanoyl-CoA <=> trans-Dec-2-enoyl-CoA + H2O (R04744, EC 4.2.1.17). Catalysed by enoyl-CoA hydratase: BF38_277.
15. (S)-Hydroxydecanoyl-CoA <=> 3-Oxodecanoyl-CoA. (S)-Hydroxydecanoyl-CoA + NAD+ <=> 3-Oxodecanoyl-CoA + NADH + H+ (R04743, EC 1.1.1.35). Catalysed by 3-hydroxyacyl-CoA dehydrogenase: BF38_767.
16. 3-Oxodecanoyl-CoA <=> Octanoyl-CoA + Acetyl-CoA. Octanoyl-CoA + Acetyl-CoA <=> CoA + 3-Oxodecanoyl-CoA (R03778, EC 2.3.1.16). Catalysed by acetyl-CoA acyltransferase: BF38_766.
17. Octanoyl-CoA => trans-Oct-2-enoyl-CoA. Reaction R03777. No gene is listed for this step.
18. trans-Oct-2-enoyl-CoA <=> (S)-3-Hydroxyoctanoyl-CoA. (S)-3-Hydroxyoctanoyl-CoA <=> trans-Oct-2-enoyl-CoA + H2O (R04746, EC 4.2.1.17). Catalysed by enoyl-CoA hydratase: BF38_277.
19. (S)-3-Hydroxyoctanoyl-CoA <=> 3-Oxooctanoyl-CoA. (S)-3-Hydroxyoctanoyl-CoA + NAD+ <=> 3-Oxooctanoyl-CoA + NADH + H+ (R04745, EC 1.1.1.35). Catalysed by 3-hydroxyacyl-CoA dehydrogenase: BF38_767.
20. 3-Oxooctanoyl-CoA <=> Hexanoyl-CoA + Acetyl-CoA. Hexanoyl-CoA + Acetyl-CoA <=> CoA + 3-Oxooctanoyl-CoA (R04747, EC 2.3.1.16). Catalysed by acetyl-CoA acyltransferase: BF38_766.
21. Hexanoyl-CoA => trans-Hex-2-enoyl-CoA. Hexanoyl-CoA + FAD <=> trans-Hex-2-enoyl-CoA + FADH2 (R04751, EC 1.3.8.1). Catalysed by butyryl-CoA dehydrogenase: BF38_1068.
22. trans-Hex-2-enoyl-CoA <=> (S)-Hydroxyhexanoyl-CoA. Reaction R04749. No gene is listed for this step.
23. (S)-Hydroxyhexanoyl-CoA <=> 3-Oxohexanoyl-CoA. (S)-Hydroxyhexanoyl-CoA + NAD+ <=> 3-Oxohexanoyl-CoA + NADH + H+ (R04748, EC 1.1.1.35). Catalysed by 3-hydroxyacyl-CoA dehydrogenase: BF38_767.
24. 3-Oxohexanoyl-CoA <=> Butanoyl-CoA + Acetyl-CoA. Acetyl-CoA + Butanoyl-CoA <=> CoA + 3-Oxohexanoyl-CoA (R01177, EC 2.3.1.16, 2.3.1.9). Catalysed by acetyl-CoA C-acetyltransferase: BF38_1071, BF38_4803, thlA (BF38_5195); acetyl-CoA acyltransferase: BF38_766.
25. Butanoyl-CoA <=> Crotonoyl-CoA. Butanoyl-CoA + FAD <=> FADH2 + Crotonoyl-CoA (R01175, EC 1.3.8.1). Catalysed by butyryl-CoA dehydrogenase: BF38_1068.
26. Crotonoyl-CoA <=> (S)-3-Hydroxybutanoyl-CoA. (S)-3-Hydroxybutanoyl-CoA <=> Crotonoyl-CoA + H2O (R03026, EC 4.2.1.17). Catalysed by enoyl-CoA hydratase: BF38_277.
27. (S)-3-Hydroxybutanoyl-CoA <=> Acetoacetyl-CoA. (S)-3-Hydroxybutanoyl-CoA + NAD+ <=> Acetoacetyl-CoA + NADH + H+ (R01975, EC 1.1.1.35). Catalysed by 3-hydroxyacyl-CoA dehydrogenase: BF38_767.
28. Acetoacetyl-CoA <=> Acetyl-CoA. 2 Acetyl-CoA <=> CoA + Acetoacetyl-CoA (R00238, EC 2.3.1.16, 2.3.1.9). Catalysed by acetyl-CoA C-acetyltransferase: BF38_1071, BF38_4803, thlA; acetyl-CoA acyltransferase: BF38_766.

[Further reactions]
Hexadecanoic acid => Palmitoyl-CoA. ATP + Hexadecanoic acid + CoA <=> AMP + Palmitoyl-CoA + Diphosphate (R01280, EC 6.2.1.3). Catalysed by long-chain-fatty-acid---CoA ligase: BF38_2331, BF38_279.
Hexadecanoyl-[acp] => 3-Oxostearoyl-[acp]. Hexadecanoyl-[acp] + Malonyl-[acyl-carrier protein] <=> 3-Oxostearoyl-[acp] + Acyl-carrier protein + CO2 (R07762, EC 2.3.1.179). Catalysed by 3-oxoacyl-[acyl-carrier-protein] synthase II: fabF.
3-Oxostearoyl-[acp] => (3R)-3-Hydroxyoctadecanoyl-[acyl-carrier protein]. 3-Oxostearoyl-[acp] + NADPH + H+ <=> (3R)-3-Hydroxyoctadecanoyl-[acyl-carrier protein] + NADP+ (R07763, EC 1.1.1.100). Catalysed by 3-oxoacyl-[acyl-carrier protein] reductase: BF38_3007, BF38_385, BF38_4359, BF38_4500, fabG, BF38_4956, BF38_5569.
(3R)-3-Hydroxyoctadecanoyl-[acyl-carrier protein] => (2E)-Octadecenoyl-[acp]. (3R)-3-Hydroxyoctadecanoyl-[acyl-carrier protein] <=> (2E)-Octadecenoyl-[acp] + H2O (R07764, EC 2.3.1.-, 4.2.1.-). Catalysed by 3-hydroxyacyl-[acyl-carrier-protein] dehydratase: fabZ, BF38_4060.
(2E)-Octadecenoyl-[acp] => Octadecanoyl-[acyl-carrier protein]. (2E)-Octadecenoyl-[acp] + NADH + H+ <=> Octadecanoyl-[acyl-carrier protein] + NAD+ (R07765, EC 1.3.1.9). Catalysed by enoyl-[acyl-carrier protein] reductase I: fabI.

This pathway is Fatty acid metabolism - Bacillus thuringiensis HD1011.
KEGG pathway btw01212
Class: Pathway map

[Modules complete in this genome]
beta-Oxidation, acyl-CoA synthesis (M00086)
Fatty acid biosynthesis, initiation (M00082)
Fatty acid biosynthesis, elongation (M00083)
